One subsystem of fmt.metaG.01044A.bin.149.KEGGprot.extended (emmamglass/reconstructor), a genome-scale metabolic model of an organism or community that the file does not name: 3 reactions and 3 genes.
The model file names no subsystems; reactions are grouped by the subsystem or pathway that their identifiers have in BiGG, VMH, KEGG or MetaCyc, so a group may be only a fragment of its pathway.
The model names genes by KEGG entries, such as rob:CK5_13060. These are probably homologs, not this organism's own genes.

1. Glutamate Racemase, EC 5.1.1.3
   L-Glutamate <-> D-Glutamate  (cytosol)
   Genes: rob:CK5_13060

2. UDP-N-acetylmuramoyl-L-alanine:D-glutamate ligase(ADP-forming), EC 6.3.2.9
   UDP-N-acetylmuramoyl-L-alanine + ATP + D-Glutamate -> UDP-N-acetylmuramoyl-L-alanyl-D-glutamate + ADP + Phosphate + H+  (cytosol)
   Genes: rob:CK5_17600

3. UDP-N-acetylmuramate:L-alanine ligase (ADP-forming), EC 6.3.2.8
   ATP + L-Alanine + UDP-MurNAc -> ADP + Phosphate + H+ + UDP-N-acetylmuramoyl-L-alanine  (cytosol)
   Genes: rob:CK5_02420

Subsystem: D-Glutamine and D-glutamate metabolism